Generated by homology with MetaCyc database (JunGeng/Microbiota-D3): UTP and CTP de novo biosynthesis
Organism: Coprococcus eutactus ATCC 27759
3 reactions and 3 genes.

1. UMP kinase (RXN-12002), EC 2.7.4.22, 2.7.4.14
   ATP + UMP -> ADP + UDP  (system)
   Genes: WP_044998347.1

2. UDP kinase (UDPKIN-RXN), EC 2.7.4.6
   ATP + UDP -> ADP + UTP  (system)
   Genes: NQ536_RS10410 [WP_004850156.1]

3. CTP synthetase;CTP synthase (CTPSYN-RXN), EC 6.3.4.2
   ATP + L-glutamine + UTP + H2O -> ADP + CTP + L-glutamate + 2 H+ + phosphate  (system)
   Genes: NQ536_RS03300 [WP_044998382.1]